AGORA 1.03 Prevotella buccae ATCC 33574: Vitamin B6 metabolism
Organism: Prevotella buccae ATCC 33574
10 reactions and 8 genes.

1. Erythrose 4-phosphate dehydrogenase, EC 1.2.1.72
   D-Erythrose 4-phosphate + H2O + NAD+ ⇌ 4-Phospho-D-erythronate + 2 H+ + NADH  (cytosol)
   Genes: 873513.3.peg.1875

2. Erythronate 4-phosphate (4per) dehydrogenase, EC 1.1.1.290
   4-Phospho-D-erythronate + NAD+ ⇌ H+ + NADH + 2-Oxo-3-hydroxy-4-phosphobutanoate  (cytosol)
   Genes: 873513.3.peg.2155

3. O-Phospho-4-hydroxy-L-threonine:2-oxoglutarate aminotransferase, EC 2.6.1.52
   L-glutamate(1-) + 2-Oxo-3-hydroxy-4-phosphobutanoate ⇌ 2-Oxoglutarate + O-Phospho-4-hydroxy-L-threonine  (cytosol)
   Genes: 873513.3.peg.927

4. 4-Hydroxy-L-threonine synthase, EC 4.2.3, 4.2.3.1
   H2O + O-Phospho-4-hydroxy-L-threonine → 4-Hydroxy-L-threonine + phosphate  (cytosol)
   Genes: g.3531.peg.811

5. NAD-dependent threonine 4-phosphate dehydrogenase
   NAD+ + O-Phospho-4-hydroxy-L-threonine ⇌ 2-Amino-3-oxo-4-phosphonooxybutyrate + H+ + NADH  (cytosol)
   Genes: g.3531.peg.2541 or g.3531.peg.2541

6. 4-hydroxythreonine-4-phosphate dehydrogenase
   2-Amino-3-oxo-4-phosphonooxybutyrate + H+ → 3-Amino-2-oxopropyl phosphate + CO2  (cytosol)
   Genes: g.3531.peg.2541

7. Pyridoxine biosynthesis glutamine amidotransferase
   Glyceraldehyde 3-phosphate + L-glutamine + D-ribulose 5-phosphate(2-) → L-glutamate(1-) + 3 H2O + H+ + phosphate + Pyridoxal 5-phosphate  (cytosol)
   Genes: 873513.3.peg.254

8. Pyridoxamine Kinase, EC 2.7.1.35
   ATP + Pyridoxamine → ADP + H+ + Pyridoxamine 5-phosphate  (cytosol)
   Genes: g.3531.peg.1136

9. Pyridoxal Kinase, EC 2.7.1.35
   ATP + Pyridoxal → ADP + H+ + Pyridoxal 5-phosphate  (cytosol)
   Genes: 873513.3.peg.273

10. Pyridoxine Kinase, EC 2.7.1.35
   ATP + Pyridoxine → ADP + H+ + Pyridoxine 5-phosphate  (cytosol)
   Genes: g.3531.peg.1136

Genes: g.3531.peg.811, g.3531.peg.2541, 873513.3.peg.1875, 873513.3.peg.927, 873513.3.peg.2155, 873513.3.peg.254, g.3531.peg.1136, 873513.3.peg.273